Glutamate Metabolism in Escherichia coli str. K-12 substr. MG1655
Subsystem of Model Exported from COBRA Toolbox (chan-csu/Reinforcement_Learning_Modeling), a genome-scale metabolic model of Escherichia coli str. K-12 substr. MG1655. It holds 6 reactions and 11 genes.

reaction | equation | compartment | EC | gene rule | PMID
Glutaminase | L-Glutamine + H2O → L-Glutamate + Ammonium | periplasm | 1.4.1.13, 1.4.7.1, 3.5.1.2 | ansB [b2957] | -
Glutamine synthetase | ATP + L-Glutamate + Ammonium → ADP + L-Glutamine + H+ + Phosphate | cytoplasm | 6.3.1.2 | glnA [b3870] or puuA [b1297] | -
Glutaminase | L-Glutamine + H2O → L-Glutamate + Ammonium | cytoplasm | 1.4.1.13, 1.4.7.1, 3.5.1.2 | pabB [b1812] or glsA [b0485] or glsB [b1524] | -
Glutamate Decarboxylase | L-Glutamate + H+ → 4-Aminobutanoate + CO2 | cytoplasm | 4.1.1.15 | gadA [b3517] or gadB [b1493] | -
Glutamate dehydrogenase (NADP) | L-Glutamate + H2O + NADP+ ⇌ 2-Oxoglutarate + H+ + NADPH + Ammonium | cytoplasm | 1.4.1.13, 1.4.1.3, 1.4.1.4 | gdhA [b1761] | -
Glutamate synthase (NADPH) | 2-Oxoglutarate + L-Glutamine + H+ + NADPH → 2 L-Glutamate + NADP+ | cytoplasm | 1.4.1.13 | gltB [b3212] and gltD [b3213] | -

Genes: glnA, puuA, gadA, gadB, gdhA, pabB, glsA, glsB, ansB, gltB, gltD